# Cardiolipin Biosynthesis CL(i-13:0/i-22:0/i-16:0/i-21:0) (SMP0060373, PW061323)

Organism: Homo sapiens
Category: Disease

## Summary
Cardiolipin (CL) is an important component of the inner mitochondrial membrane where it constitutes about 20% of the total lipid composition. It is essential for the optimal function of numerous enzymes that are involved in mitochondrial energy metabolism. (Wikipedia) Cardiolipin biosynthesis occurs mainly in the mitochondria, but there also exists an alternative synthesis route for CDP-diacylglycerol that takes place in the endoplasmic reticulum. This second route may supplement this pathway. All membrane-localized enzymes are coloured dark green in the image. First, dihydroxyacetone phosphate (or glycerone phosphate) from glycolysis is used by the cytosolic enzyme glycerol-3-phosphate dehydrogenase [NAD(+)] to synthesize sn-glycerol 3-phosphate. Second, the mitochondrial outer membrane enzyme glycerol-3-phosphate acyltransferase esterifies an acyl-group to the sn-1 position of sn-glycerol 3-phosphate to form 1-acyl-sn-glycerol 3-phosphate (lysophosphatidic acid or LPA). Third, the enzyme 1-acyl-sn-glycerol-3-phosphate acyltransferase converts LPA into phosphatidic acid (PA or 1,2-diacyl-sn-glycerol 3-phosphate) by esterifying an acyl-group to the sn-2 position of the glycerol backbone. PA is then transferred to the inner mitochondrial membrane to continue cardiolipin synthesis. Fourth, magnesium-dependent phosphatidate cytidylyltransferase catalyzes the conversion of PA into CDP-diacylglycerol. Fifth, CDP-diacylglycerol--glycerol-3-phosphate 3-phosphatidyltransferase synthesizes phosphatidylglycerophosphate (PGP). Sixth, phosphatidylglycerophosphatase and protein-tyrosine phosphatase dephosphorylates PGP to form phosphatidylglycerol (PG). Last, cardiolipin synthase catalyzes the synthesis of cardiolipin by transferring a phosphatidyl group from a second CDP-diacylglycerol to PG. It requires a divalent metal cation cofactor. Newly synthesized cardiolipins undergo remodeling, a process carried out by the enzyme tafazzin. A mutated tafazzin gene disrupts this post-synthetic remodeling and causes Barth syndrome (BTHS), an X-linked human disease (PMID: 16973164). BTHS patients seem to lack acyl specificity and consequently, many potential cardiolipin species can exist (PMID: 16226238).

## Steps
1. NADH + Dihydroxyacetone phosphate + Hydrogen Ion => NAD + Glycerol 3-phosphate; catalysed by Glycerol-3-phosphate dehydrogenase [NAD(+)], cytoplasmic (GPD1)
2. Isotridecanoyl-CoA + Glycerol 3-phosphate => Coenzyme A + LPA(i-13:0/0:0); catalysed by Glycerol-3-phosphate acyltransferase 1, mitochondrial (GPAM)
3. LPA(i-13:0/0:0) + Isodocosanoyl-CoA => Coenzyme A + PA(i-13:0/i-22:0); catalysed by 1-acyl-sn-glycerol-3-phosphate acyltransferase epsilon (AGPAT5)
4. Cytidine triphosphate + PA(i-13:0/i-22:0) => CDP-DG(i-13:0/i-22:0) + Pyrophosphate; catalysed by Phosphatidate cytidylyltransferase 2 (CDS2); EC 2.7.7.41
5. CDP-DG(i-13:0/i-22:0) + Glycerol 3-phosphate => Cytidine monophosphate + PGP(i-13:0/i-22:0); catalysed by CDP-diacylglycerol--glycerol-3-phosphate 3-phosphatidyltransferase, mitochondrial (PGS1); EC 2.7.8.5
6. Water + PGP(i-13:0/i-22:0) => PG(i-13:0/i-22:0) + Phosphate; catalysed by Phosphatidylglycerophosphatase and protein-tyrosine phosphatase 1 (PTPMT1)
7. CDP-DG(i-16:0/i-21:0) + PG(i-13:0/i-22:0) => Cytidine monophosphate + CL(i-13:0/i-22:0/i-16:0/i-21:0); catalysed by Cardiolipin synthase (CRLS1)

## Linked pathways
Glycolysis via Dihydroxyacetone phosphate

## Proteins
Phosphatidate cytidylyltransferase 2 (CDS2, O95674); Cardiolipin synthase (CRLS1, Q9UJA2); CDP-diacylglycerol--glycerol-3-phosphate 3-phosphatidyltransferase, mitochondrial (PGS1, Q32NB8); Glycerol-3-phosphate acyltransferase 1, mitochondrial (GPAM, Q9HCL2); Glycerol-3-phosphate dehydrogenase [NAD(+)], cytoplasmic (GPD1, P21695); Phosphatidylglycerophosphatase and protein-tyrosine phosphatase 1 (PTPMT1, Q8WUK0); 1-acyl-sn-glycerol-3-phosphate acyltransferase epsilon (AGPAT5, Q9NUQ2)

## Metabolites
CDP-DG(i-13:0/i-22:0); CDP-DG(i-16:0/i-21:0); CL(i-13:0/i-22:0/i-16:0/i-21:0); Coenzyme A; Cytidine monophosphate; Cytidine triphosphate; Dihydroxyacetone phosphate; Glycerol 3-phosphate; Hydrogen Ion; Isodocosanoyl-CoA; Isotridecanoyl-CoA; LPA(i-13:0/0:0); NAD; NADH; PA(i-13:0/i-22:0); PG(i-13:0/i-22:0); PGP(i-13:0/i-22:0); Phosphate; Pyrophosphate; Water

## References
PMID 16678169, PMID 21173190, PMID 22409430, PMID 18238778, PMID 16460752, PMID 24549054, PMID 7772607, PMID 14702039, PMID 17974005